Diaphorobacter-nitroreducens (paromita98/RECONSTRUCTION-OF-GENOME-SCALE-METABOLIC-MODEL): PWY-8187
Organism: Diaphorobacter nitroreducens
9 reactions and 1 gene.

1. L-Ornithine:2-oxo-acid aminotransferase (rxn00467_c0), EC 2.6.1.13
   2-Oxoglutarate + Ornithine ⇌ L-Glutamate + L-Glutamate5-semialdehyde  (cytosol)

2. L-glutamate 5-semialdehyde dehydratase (spontaneous) (rxn02374_c0)
   L-Glutamate5-semialdehyde → H2O + H+ + 1-Pyrroline-5-carboxylate  (cytosol)

3. L-Proline:NAD+ 5-oxidoreductase (rxn00929_c0), EC 1.5.1.2
   2 H+ + NADH + 1-Pyrroline-5-carboxylate → NAD + L-Proline  (cytosol)

4. proline oxidase (rxn13741_c0), EC 1.5.5.2
   L-Proline + Ubiquinone-8 → H+ + 1-Pyrroline-5-carboxylate + Ubiquinol-8  (cytosol)
   Genes: NZ_CP016278_1_1509494_1513123

5. L-Proline:NADP+ 5-oxidoreductase (rxn00931_c0), EC 1.5.1.2
   2 H+ + NADPH + 1-Pyrroline-5-carboxylate → NADP + L-Proline  (cytosol)

6. L-ornithine:2-oxoglutarate aminotransferase (rxn00468_c0), EC 2.6.1.13
   2-Oxoglutarate + Ornithine → H2O + H+ + L-Glutamate + 3,4-Dihydro-2H-Pyrrole-2-carboxylate  (cytosol)

7. Carbamoyl-phosphate:L-ornithine carbamoyltransferase (rxn01019_c0), EC 2.1.3.3
   Carbamoylphosphate + Ornithine → Phosphate + H+ + Citrulline  (cytosol)

8. trans-4-Hydroxy-L-proline:NAD+ 5-oxidoreductase (rxn02356_c0), EC 1.5.1.2
   NAD + trans-4-Hydroxy-L-proline → 2 H+ + NADH + 3-Hydroxy-L-1-pyrroline-5-carboxylate  (cytosol)

9. trans-4-Hydroxy-L-proline:NADP+ 5-oxidoreductase (rxn02358_c0), EC 1.5.1.2
   NADP + trans-4-Hydroxy-L-proline → 2 H+ + NADPH + 3-Hydroxy-L-1-pyrroline-5-carboxylate  (cytosol)